Fatty acid oxidation in Salmonella enterica subsp enterica serovar Enteritidis str 77 0424
Subsystem of AGORA2 Salmonella enterica subsp enterica serovar Enteritidis str 77 0424, a genome-scale metabolic model of Salmonella enterica subsp enterica serovar Enteritidis str 77 0424, version 2.01. It holds 10 reactions and 7 genes.

1. acetyl-CoA C-acyltransferase (butanoyl-CoA) (r), EC 2.3.1.16
   Acetyl-CoA + Butanoyl-CoA ⇌ 3-Oxohexanoyl-CoA + Coenzyme A  (cytosol)
   Genes: (SEEE0424_RS24350 or SEEE0424_RS29980) or (SEEE0424_RS43895 or SEEE0424_RS29980 or SEEE0424_RS24350)

2. acetyl-CoA C-acyltransferase (hexanoyl-CoA) (r), EC 2.3.1.16
   Acetyl-CoA + Hexanoyl-CoA (n-C6:0CoA) ⇌ 3-Oxooctanoyl-CoA + Coenzyme A  (cytosol)
   Genes: SEEE0424_RS24350 or SEEE0424_RS29980

3. acetyl-CoA C-acyltransferase (octanoyl-CoA) (r), EC 2.3.1.16
   Acetyl-CoA + Octanoyl-CoA (n-C8:0CoA) ⇌ 3-Oxodecanoyl-CoA + Coenzyme A  (cytosol)
   Genes: SEEE0424_RS29980 or SEEE0424_RS24350

4. acetyl-CoA C-acyltransferase (decanoyl-CoA) (r), EC 2.3.1.16
   Acetyl-CoA + Decanoyl-CoA (n-C10:0CoA) ⇌ 3-Oxododecanoyl-CoA + Coenzyme A  (cytosol)
   Genes: SEEE0424_RS24350 or SEEE0424_RS29980

5. acetyl-CoA C-acyltransferase (dodecanoyl-CoA) (r), EC 2.3.1.16
   Acetyl-CoA + Dodecanoyl-CoA (n-C12:0CoA) ⇌ 3-Oxotetradecanoyl-CoA + Coenzyme A  (cytosol)
   Genes: SEEE0424_RS24350 or SEEE0424_RS29980

6. acetyl-CoA C-acyltransferase (tetradecanoyl-CoA) (r), EC 2.3.1.16
   Acetyl-CoA + Tetradecanoyl-CoA (n-C14:0CoA) ⇌ 3-oxopalmitoyl-CoA(4-) + Coenzyme A  (cytosol)
   Genes: SEEE0424_RS29980 or SEEE0424_RS24350

7. Acetyl Coenzyme A Acp Transacylase, EC 2.3.1.38
   acyl carrier protein + Acetyl-CoA ⇌ Acetyl-ACP + Coenzyme A  (cytosol)
   Genes: SEEE0424_RS40230 and SEEE0424_RS40210

8. Butyrobetainyl-CoA conversion to crotonobetainyl-CoA
   gamma-butyrobetainyl-CoA + Nicotinamide adenine dinucleotide ⇌ crotonobetainyl-CoA + proton + Nicotinamide adenine dinucleotide - reduced  (cytosol)

9. crotonobetainyl-CoA: carnitine CoA transferase, EC 2.8.3.21
   L-Carnitine + crotonobetainyl-CoA ⇌ L-Carnitinyl-CoA + crotonobetaine  (cytosol)
   Genes: SEEE0424_RS28440

10. Malonyl Coenzyme A-Acp Transacylase, EC 2.3.1.85
   acyl carrier protein + Malonyl-CoA ⇌ Coenzyme A + Malonyl-[acyl-carrier protein]  (cytosol)
   Genes: SEEE0424_RS40215